One subsystem of nanno_CCMP537_no_underscores (svooss/iSO1949_N_oceanica-GEM), a genome-scale metabolic model of an organism or community that the file does not name: 16 reactions and 8 genes.

1. O3-Acetyl-L-serine acetate-lyase (adding hydrogen sulfide), chloroplast, EC 2.5.1.47
   O-Acetyl-L-serine + Selenide <=> Acetate + 2 H+ + Selenocysteine  (H)
   Genes: evm.model.NODE_16034_length_57654_cov_46.603600.9

2. O-Acetylhomoserine succinate-lyase (adding cysteine), chloroplast, EC 2.5.1.48
   O-Acetyl-L-homoserine + Selenocysteine => Acetate + Selenocystathionine  (H)
   Genes: evm.model.NODE_2203_length_77821_cov_30.681860.11

3. Selenocystathionine L-homocysteine-lyase (deaminating), chloroplast, EC 4.4.1.8
   H2O + Selenocystathionine => H+ + Ammonium + Pyruvate + Selenohomocysteine  (H)
   Genes: evm.model.NODE_1340_length_17342_cov_42.998672.2 Closed in the default model.

4. O-Phosphorylhomoserine succinate-lyase (adding cysteine), chloroplast, EC 2.5.1
   H+ + O-Phospho-L-homoserine + Selenocysteine => Phosphate + Selenocystathionine  (H)
   Genes: evm.model.NODE_2203_length_77821_cov_30.681860.11

5. O-Succinyl-L-homoserine succinate-lyase (adding cysteine), chloroplast, EC 2.5.1.48
   Selenocysteine + O-Succinyl-L-homoserine => Selenocystathionine + Succinate  (H)
   Genes: evm.model.NODE_2203_length_77821_cov_30.681860.11

6. O3-Acetyl-L-serine acetate-lyase (adding hydrogen sulfide), mitochondria, EC 2.5.1.47
   O-Acetyl-L-serine + Selenide <=> Acetate + 2 H+ + Selenocysteine  (mitochondrion)
   Genes: evm.model.NODE_16034_length_57654_cov_46.603600.9

7. Se-Adenosylselenohomocysteine hydrolase, EC 3.3.1.1
   H2O + Se-Adenosylselenohomocysteine <=> Adenosine + H+ + Selenohomocysteine  (cytoplasm)
   Genes: evm.model.NODE_2080_length_84521_cov_33.951492.8

8. selenocysteine---tRNA ligase, EC 6.1.1.11
   ATP + L-Serine + tRNA(Sec) => AMP + H+ + Diphosphate + L-Seryl-tRNA(Sec)  (mitochondrion)
   Genes: evm.model.NODE_1707_length_42609_cov_28.435213.13

9. Selenocysteine synthase, EC 2.9.1.1
   Selenophosphate + L-Seryl-tRNA(Sec) => Phosphate + L-Selenocysteinyl-tRNA(Sec)  (mitochondrion)

10. selenide, water dikinase, EC 2.7.9.3
   ATP + H2O + Selenide => AMP + 2 H+ + Phosphate + Selenophosphate  (mitochondrion)
   Genes: NSV4U001463.m.16721

11. O-Acetylhomoserine succinate-lyase (adding cysteine), cytosol, EC 2.5.1.48
   O-Acetyl-L-homoserine + Selenocysteine => Acetate + Selenocystathionine  (cytoplasm)
   Genes: evm.model.NODE_2203_length_77821_cov_30.681860.11

12. O3-Acetyl-L-serine acetate-lyase (adding hydrogen sulfide), cytosol, EC 2.5.1.47
   O-Acetyl-L-serine + Selenide <=> Acetate + 2 H+ + Selenocysteine  (cytoplasm)
   Genes: NSV4U009972.m.28749 or evm.model.NODE_16034_length_57654_cov_46.603600.9

13. O-Phosphorylhomoserine succinate-lyase (adding cysteine), cytosol, EC 2.5.1
   H+ + O-Phospho-L-homoserine + Selenocysteine => Phosphate + Selenocystathionine  (cytoplasm)
   Genes: evm.model.NODE_2203_length_77821_cov_30.681860.11

14. Selenocystathionine L-homocysteine-lyase (deaminating), cytosol, EC 4.4.1.8
   H2O + Selenocystathionine => H+ + Ammonium + Pyruvate + Selenohomocysteine  (cytoplasm)
   Genes: evm.model.NODE_1340_length_17342_cov_42.998672.2 Closed in the default model.

15. Selenocysteine reductase
   H+ + Pyridoxine phosphate + Selenocysteine => L-Alanine + Pyridoxal phosphate + Selenide  (cytoplasm)
   Genes: NSV4U002362.m.18252

16. O-Succinyl-L-homoserine succinate-lyase (adding cysteine), cytosol, EC 2.5.1.48
   Selenocysteine + O-Succinyl-L-homoserine => Selenocystathionine + Succinate  (cytoplasm)
   Genes: evm.model.NODE_2203_length_77821_cov_30.681860.11

Genes: evm.model.NODE_2203_length_77821_cov_30.681860.11, NSV4U009972.m.28749, evm.model.NODE_16034_length_57654_cov_46.603600.9, evm.model.NODE_2080_length_84521_cov_33.951492.8, NSV4U002362.m.18252, evm.model.NODE_1340_length_17342_cov_42.998672.2, evm.model.NODE_1707_length_42609_cov_28.435213.13, NSV4U001463.m.16721

Subsystem: Selenoamino acid metabolism